Organism: Mus musculus
Category: Metabolic
Propagated by homology from PW024487

Description
A triglyceride (TG, triacylglycerol, TAG, or triacylglyceride) is an ester derived from glycerol and three fatty acids. Triglycerides are the main constituents of body fat in humans and other animals, as well as vegetable fat. They are also present in the blood to enable the bidirectional transference of adipose fat and blood glucose from the liver, and are a major component of human skin oils. (Wikipedia) De novo biosynthesis of triglycerides is also known as the phosphatidic acid pathway, and it is mainly associated with the liver and adipose tissue. All membrane-localized enzymes are coloured dark green in the image. First, dihydroxyacetone phosphate (or glycerone phosphate) from glycolysis is used by the cytosolic enzyme glycerol-3-phosphate dehydrogenase [NAD(+)] to synthesize sn-glycerol 3-phosphate. Second, the mitochondrial outer membrane enzyme glycerol-3-phosphate acyltransferase esterifies an acyl-group to the sn-1 position of sn-glycerol 3-phosphate to form 1-acyl-sn-glycerol 3-phosphate (lysophosphatidic acid or LPA). The next three steps are localized to the endoplasmic reticulum membrane. The enzyme 1-acyl-sn-glycerol-3-phosphate acyltransferase converts LPA into phosphatidic acid (1,2-diacyl-sn-glycerol 3-phosphate) by esterifying an acyl-group to the sn-2 position of the glycerol backbone. Next, magnesium-dependent phosphatidate phosphatase catalyzes the conversion of phosphatidic acid into diacylglycerol. Last, the enzyme diacylglycerol O-acyltransferase synthesizes triacylglycerol from diacylglycerol and a fatty acyl-CoA.

Reactions among these elements
1. Dihydroxyacetone phosphate + NADH => Glycerol 3-phosphate + NAD; catalysed by Glycerol-3-phosphate dehydrogenase [NAD(+)], cytoplasmic (Gpd1)
2. Erucoyl-CoA + Glycerol 3-phosphate => Coenzyme A + LysoPA(22:1(13Z)/0:0); catalysed by Glycerol-3-phosphate acyltransferase (Gpam)
3. LysoPA(22:1(13Z)/0:0) + Linoleoyl-CoA => Coenzyme A + PA(22:1(13Z)/18:2(9Z,12Z)); catalysed by 1-Acyl-sn-glycerol-3-phosphate acyltransferase
4. PA(22:1(13Z)/18:2(9Z,12Z)) + Water => DG(22:1(13Z)/18:2(9Z,12Z)/0:0) + Phosphate; catalysed by Phosphatidate phosphatase
5. DG(22:1(13Z)/18:2(9Z,12Z)/0:0) + γ-Linolenoyl-CoA => TG(22:1(13Z)/18:2(9Z,12Z)/18:3(6Z,9Z,12Z)) + Coenzyme A; catalysed by Diacylglycerol O-acyltransferase

Proteins
Glycerol-3-phosphate dehydrogenase [NAD(+)], cytoplasmic (Gpd1, P13707); Glycerol-3-phosphate dehydrogenase [NAD(+)], cytoplasmic (Gpd1, Q5DTS5); Glycerol-3-phosphate acyltransferase; 1-acyl-sn-glycerol-3-phosphate acyltransferase

Genes in the diagram
Gpam, Agpat1, Lpin1, Dgat1

Metabolites
Coenzyme A; DG(22:1(13Z)/18:2(9Z,12Z)/0:0); Dihydroxyacetone phosphate; Erucoyl-CoA; Glycerol 3-phosphate; Hydrogen Ion; Linoleoyl-CoA; LysoPA(22:1(13Z)/0:0); NAD; NADH; PA(22:1(13Z)/18:2(9Z,12Z)); Phosphate; TG(22:1(13Z)/18:2(9Z,12Z)/18:3(6Z,9Z,12Z)); Water; γ-Linolenoyl-CoA

Pathway: De Novo Triacylglycerol Biosynthesis TG(22:1(13Z)/18:2(9Z,12Z)/18:3(6Z,9Z,12Z)) (PW138634)